NT5049 (franciscozorrilla/melanie_screen_GEMs): Nucleotides and nucleic acids
Organism: an organism or community that the file does not name
4 reactions and 1 gene.
The model file names no subsystems; reactions are grouped by the subsystem or pathway that their identifiers have in BiGG, VMH, KEGG or MetaCyc, so a group may be only a fragment of its pathway.

reaction | equation | compartment | EC | gene rule | PMID
3  nucleotidase  3  AMP | H2O + 3'-AMP -> Adenosine + Phosphate | cytosol | 3.1.3.6 | NZ_LR699004_1_3062 | -
3  nucleotidase  3  UMP | H2O + 3'-UMP -> Phosphate + Uridine | cytosol | 3.1.3.6 | NZ_LR699004_1_3062 | -
3  nucleotidase  3  cMP | H2O + 3'-cmp -> Cytidine + Phosphate | cytosol | 3.1.3.6 | NZ_LR699004_1_3062 | -
3  nucleotidase  guanosine 3  phosphate | H2O + 3'-GMP -> Guanosine + Phosphate | cytosol | 3.1.3.6 | NZ_LR699004_1_3062 | -